AGORA2 Enterococcus faecalis B1586: NAD metabolism
Organism: Enterococcus faecalis B1586
11 reactions and 9 genes.

reaction | equation | compartment | EC | gene rule | PMID
NAD Kinase | ATP + NAD+ -> ADP + H+ + NADP+ | cytosol | 2.7.1.23 | S99_RS06030 | -
NAD kinase (dTTP) | dTTP + NAD+ -> dTDP + H+ + NADP+ | cytosol | 2.7.1.23 | S99_RS06030 | -
NADH peroxidase | Hydrogen peroxide + H+ + NADH -> 2 H2O + NAD+ | cytosol | - | S99_RS18755 | -
Purine-Nucleoside Phosphorylase | phosphate + N-Ribosylnicotinamide <-> H+ + Nicotinamide + alpha-D-Ribose 1-phosphate | cytosol | 2.4.2.-, 2.4.2.1 | (S99_RS10195 or S99_RS10190) or S99_RS10190 | -
nicotinamidase | H2O + Nicotinamide -> Nicotinate + Ammonium | cytosol | 3.5.1.19 | S99_RS08820 | -
NAPRTase | H+ + Nicotinate + 5-Phospho-alpha-D-ribose 1-diphosphate -> Nicotinate D-ribonucleotide + Diphosphate | cytosol | 2.4.2.11 | S99_RS05830 | -
Nicotinate-Nucleotide Adenylyltransferase | ATP + H+ + Nicotinate D-ribonucleotide -> Deamino-NAD+ + Diphosphate | cytosol | 2.7.7.1, 2.7.7.18 | 1157345.3.587_4.peg | -
NAD synthase (nh3) | ATP + Deamino-NAD+ + Ammonium -> AMP + H+ + NAD+ + Diphosphate | cytosol | 6.3.1.5, 6.3.5.1 | 1157345.3.360.peg | -
Nicotinate-nucleotide dimethylbenzimidazole phosphoribosyltransferase | 5,6-Dimethylbenzimidazole + Nicotinate D-ribonucleotide -> N1-(5-Phospho-alpha-D-ribosyl)-5,6-dimethylbenzimidazole + H+ + Nicotinate | cytosol | 2.4.2.21 | - | -
nucleotide phosphatase | H+ + Nicotinate + alpha-D-Ribose 1-phosphate <-> Nicotinate D-ribonucleoside + phosphate | cytosol | 2.4.2.1 | S99_RS10195 or S99_RS10190 | -
Nicotinate D-Ribonucleotide Phosphohydrolase | H2O + Nicotinate D-ribonucleotide -> Nicotinate D-ribonucleoside + phosphate | cytosol | 3.1.3.-, 3.1.3.5 | S99_RS09805 | -